Citric Acid Cycle in an organism or community that the file does not name
Subsystem of SRR9220051.asm1 (Gibbons-Lab/2021_microbiome_course_data), a genome-scale metabolic model of an organism or community that the file does not name. It holds 19 reactions and 40 genes.
The model file names no subsystems; reactions are grouped by the subsystem or pathway that their identifiers have in BiGG, VMH, KEGG or MetaCyc, so a group may be only a fragment of its pathway.

1. Oxoglutarate dehydrogenase (dihydrolipoamide S-succinyltransferase), EC 2.3.1.61
   Coenzyme A + S Succinyldihydrolipoamide -> Dihydrolipoamide + Succinyl-CoA  (cytosol)
   Genes: k141_138_28
   MetaNetX MNXR95656

2. Succinyl-CoA synthetase (ADP-forming), EC 6.2.1.5
   ATP + Coenzyme A + Succinate <-> ADP + Phosphate + Succinyl-CoA  (cytosol)
   Genes: k141_121_4 or k141_138_26 or (k141_138_26 and k141_138_27)
   Rhea 17661, 17662; KEGG R00405; MetaNetX MNXR104635

3. FRD, EC 1.3.5.1
   Flavin adenine dinucleotide reduced + Fumarate -> Flavin adenine dinucleotide oxidized + Succinate  (cytosol)
   Genes: (k141_138_30 and k141_138_31) or (k141_46_45 and k141_46_46 and k141_46_48)
   Rhea 30343, 30344; KEGG R00408; MetaNetX MNXR99636

4. Fumarate reductase, EC 1.3.99.1
   2-Demethylmenaquinol 8 + Fumarate -> 2-Demethylmenaquinone 8 + Succinate  (cytosol)
   Genes: k141_138_31 or (k141_138_30 and k141_138_31) or (k141_138_30 and k141_138_31 and k141_138_32 and k141_138_33) or (k141_46_45 and k141_46_46 and k141_46_47 and k141_46_48)
   MetaNetX MNXR99639

5. Fumarase, EC 4.2.1.2
   Fumarate + H2O <-> L-Malate  (cytosol)
   Genes: k141_133_1 or k141_182_1 or k141_46_79 or k141_65_17 or k141_65_18 or (k141_46_79 and k141_65_18)
   Rhea 12460, 12461; KEGG R01082; MetaNetX MNXR99705

6. Malate dehydrogenase, EC 1.1.1.299, 1.1.1.37
   L-Malate + Nicotinamide adenine dinucleotide <-> H+ + Nicotinamide adenine dinucleotide - reduced + Oxaloacetate  (cytosol)
   Genes: k141_139_38 or k141_227_30
   Rhea 21432, 21433; KEGG R00342; MetaNetX MNXR101439

7. Citrate synthase, EC 2.3.3.1, 2.3.3.16, 2.3.3.3
   Acetyl-CoA + H2O + Oxaloacetate -> Citrate + Coenzyme A + H+  (cytosol)
   Genes: k141_138_35
   Rhea 16845, 16846; KEGG R00351; MetaNetX MNXR96920

8. Aconitate hydratase, EC 4.2.1.3
   Citrate <-> Isocitrate  (cytosol)
   Genes: k141_260_22 or k141_263_19 or k141_274_38 or k141_274_39
   Rhea 10336, 10337; KEGG R01324; MetaNetX MNXR95384

9. Aconitase (half-reaction B, Isocitrate hydro-lyase), EC 4.2.1.3
   Cis-Aconitate + H2O <-> Isocitrate  (cytosol)
   Genes: k141_100_23 or k141_260_22 or k141_263_19 or k141_274_39
   Rhea 22144, 22145; KEGG R01900; MetaNetX MNXR95387

10. Isocitrate dehydrogenase (NADP), EC 1.1.1.42
   Isocitrate + Nicotinamide adenine dinucleotide phosphate <-> 2-Oxoglutarate + CO2 + Nicotinamide adenine dinucleotide phosphate - reduced  (cytosol)
   Genes: k141_209_5
   Rhea 19629, 19630; KEGG R00267; MetaNetX MNXR100781

11. 2-Oxogluterate dehydrogenase, EC 1.2.1.52, 1.2.4.2, 1.8.1.4, 2.3.1.61
   2-Oxoglutarate + Coenzyme A + Nicotinamide adenine dinucleotide -> CO2 + Nicotinamide adenine dinucleotide - reduced + Succinyl-CoA  (cytosol)
   Genes: (k141_138_28 and k141_138_29) or (k141_263_21 and k141_5_69) or (k141_138_28 and k141_138_29 and k141_192_3) or (k141_138_28 and k141_138_29 and k141_263_21)
   Rhea 27786, 27787; KEGG R08549; MetaNetX MNXR95655

12. MNXR84838
   2-Oxoglutarate + Coenzyme A + 2 Oxidized ferredoxin -> CO2 + 2 Reduced ferredoxin + H+ + Succinyl-CoA  (cytosol)
   Genes: k141_138_29

13. 2 oxoglutarate decarboxylase, EC 4.1.1.71
   2-Oxoglutarate + H+ -> CO2 + Succinic semialdehyde  (cytosol)
   Genes: k141_101_80 or k141_138_29 or k141_150_3
   Rhea 10524, 10525; KEGG R00272; MetaNetX MNXR102243

14. Aconitase (half-reaction A, Citrate hydro-lyase), EC 4.2.1.3
   Citrate <-> Cis-Aconitate + H2O  (cytosol)
   Genes: k141_100_23 or k141_260_22 or k141_263_19 or k141_274_39
   Rhea 10228, 10229; KEGG R01325; MetaNetX MNXR95386

15. Citrate lyase, EC 4.1.3.6
   Citrate -> Acetate + Oxaloacetate  (cytosol)
   Genes: (k141_188_13 and k141_188_14) or (k141_188_12 and k141_188_13 and k141_188_14) or (k141_188_12 and k141_188_13 and k141_188_14 and k141_188_15)
   Rhea 10760, 10761; KEGG R00362; MetaNetX MNXR96731

16. Malate dehydrogenase (ubiquinone 8 as acceptor)
   L-Malate + Ubiquinone-8 -> Oxaloacetate + Ubiquinol-8  (cytosol)
   Genes: k141_101_20
   Rhea 29083, 29084; MetaNetX MNXR101440

17. Malate dehydrogenase (menaquinone 8 as acceptor)
   L-Malate + Menaquinone 8 -> Menaquinol 8 + Oxaloacetate  (cytosol)
   Genes: k141_101_20
   Rhea 29087, 29088; MetaNetX MNXR101441

18. Fumarate reductase
   Fumarate + Menaquinol 8 -> Menaquinone 8 + Succinate  (cytosol)
   Genes: k141_138_31 or (k141_138_30 and k141_138_31) or (k141_138_30 and k141_138_31 and k141_138_32 and k141_138_33) or (k141_46_45 and k141_46_46 and k141_46_47 and k141_46_48)
   Rhea 29215, 29216; MetaNetX MNXR99637

19. Succinate dehydrogenase, EC 1.3.5.1
   Flavin adenine dinucleotide reduced + Fumarate -> Flavin adenine dinucleotide oxidized + Succinate  (cytosol)
   Genes: k141_222_45 or k141_24_4 or k141_25_34 or (k141_138_30 and k141_138_31) or (k141_46_45 and k141_46_46 and k141_46_48) or (k141_138_30 and k141_138_31 and k141_138_32 and k141_138_33)
   Rhea 30343, 30344; KEGG R00408; MetaNetX MNXR99636

Genes: k141_260_22, k141_263_19, k141_274_38, k141_274_39, k141_100_23, k141_138_28, k141_138_29, k141_263_21, k141_5_69, k141_192_3, k141_188_13, k141_188_14, k141_188_12, k141_188_15, k141_138_35, k141_138_30, k141_138_31, k141_46_45, k141_46_46, k141_46_48, k141_138_32, k141_138_33, k141_46_47, k141_133_1, k141_182_1, k141_46_79, k141_65_17, k141_65_18, k141_209_5, k141_139_38, k141_227_30, k141_101_20, k141_101_80, k141_150_3, k141_222_45, k141_24_4, k141_25_34, k141_121_4, k141_138_26, k141_138_27